Model Exported from COBRA Toolbox (emilpaulitz/PCM): terpenoid backbone biosynthesis
Organism: an organism or community that the file does not name
47 reactions and 18 genes.

1. CDP-ME_kinase (CDPMEK_h), EC 2.7.1.148
   Adenosine 5-triphosphate + 4-Cytidine_5-diphospho-2-C-methyl-D-erythritol + 0.487235 prot_G00634 -> Adenosine 5-diphosphate + H+, proton + 2-Phospho-4-cytidine_5-diphospho-2-C-methyl-D-erythritol  (chloroplast)
   Genes: ATBla_1_2G26380

2. 1-deoxy-D-xylulose-5-phosphate_isomeroreductase (reversible) (DXPRI_h_REV), EC 1.1.1.267
   NADPH + H+, proton + 1-Deoxy-D-xylulose_5-phosphate + 2.72885 prot_G01239 -> NADP+ + 2-C-Methyl-D-erythritol_4-phosphate  (chloroplast)
   Genes: ATBla_1_5G61450

3. 1-deoxy-D-xylulose-5-phosphate_isomeroreductase (DXPRI_h), EC 1.1.1.267
   NADP+ + 2-C-Methyl-D-erythritol_4-phosphate + 2.72885 prot_G01239 -> NADPH + H+, proton + 1-Deoxy-D-xylulose_5-phosphate  (chloroplast)
   Genes: ATBla_1_5G61450

4. 1-deoxy-D-xylulose-5-phosphate_synthase (DXS_h_EXP_1), EC 2.2.1.7
   Pyruvate + H+, proton + Glyceraldehyde 3-phosphate + 31.587 prot_G00745 -> 1-Deoxy-D-xylulose_5-phosphate + CO2, carbon dioxide  (chloroplast)
   Genes: ATBla_1_3G30770

5. 1-deoxy-D-xylulose-5-phosphate_synthase (DXS_h_EXP_2), EC 2.2.1.7
   Pyruvate + H+, proton + Glyceraldehyde 3-phosphate + 33.4733 prot_G01141 -> 1-Deoxy-D-xylulose_5-phosphate + CO2, carbon dioxide  (chloroplast)
   Genes: ATBla_1_4G22630

6. (E)-4-hydroxy-3-methylbut-2-enyl-diphosphate synthase (HMEPS_h), EC 1.17.7.1
   H+, proton + 2 Reduced ferredoxin + 2-C-Methyl-D-erythritol 2 4-cyclodiphosphate + 0.44804 prot_standard -> H2O, water + 2 Oxidized ferredoxin + [PR0101] 1-Hydroxy-2-methyl-2-butenyl_4-diphosphate  (chloroplast)

7. isopentenyl-diphosphate:ferredoxin oxidoreductase (R05884), EC 1.17.7.4
   2 H+, proton + 2 Reduced ferredoxin + [PR0101] 1-Hydroxy-2-methyl-2-butenyl_4-diphosphate + 3.32973 prot_G01083 -> H2O, water + [PR0101] Isopentenyl_diphosphate + 2 Oxidized ferredoxin  (chloroplast)
   Genes: ATBla_1_4G41320

8. dimethylallyltranstransferase_d0 (DMAT_h), EC 2.5.1.1
   [PR0101] Isopentenyl_diphosphate + Dimethylallyl_diphosphate + 0.44804 prot_standard -> Diphosphate, Pyrophosphate + Geranyl_diphosphate  (chloroplast)

9. geranylgeranyl_pyrophosphate_synthetase_d0 (reversible) (GPPS_h_REV_EXP_1), EC 2.5.1.29
   Diphosphate, Pyrophosphate + Geranylgeranyl_diphosphate + 7.86742 prot_G00476 -> [PR0101] Isopentenyl_diphosphate + [PR010301] trans_trans-Farnesyl_diphosphate  (chloroplast)
   Genes: ATBla_1_2G18760

10. (2E,6E)-farnesyl diphosphate synthase (FPPS_h_EXP_1), EC 2.5.1.10
   [PR0101] Isopentenyl_diphosphate + Geranyl_diphosphate + 18.318 prot_G00953 -> Diphosphate, Pyrophosphate + [PR010301] trans_trans-Farnesyl_diphosphate  (chloroplast)
   Genes: ATBla_1_3G23590

11. geranylgeranyl_pyrophosphate_synthetase_d0 (reversible) (GPPS_h_REV_EXP_2), EC 2.5.1.29
   Diphosphate, Pyrophosphate + Geranylgeranyl_diphosphate + 8.15985 prot_G00953 -> [PR0101] Isopentenyl_diphosphate + [PR010301] trans_trans-Farnesyl_diphosphate  (chloroplast)
   Genes: ATBla_1_3G23590

12. (2E,6E)-farnesyl diphosphate synthase (FPPS_h_EXP_2), EC 2.5.1.10
   [PR0101] Isopentenyl_diphosphate + Geranyl_diphosphate + 18.3294 prot_G00891 -> Diphosphate, Pyrophosphate + [PR010301] trans_trans-Farnesyl_diphosphate  (chloroplast)
   Genes: ATBla_1_3G23620

13. geranylgeranyl_pyrophosphate_synthetase_d0 (reversible) (GPPS_h_REV_EXP_3), EC 2.5.1.29
   Diphosphate, Pyrophosphate + Geranylgeranyl_diphosphate + 8.1649 prot_G00891 -> [PR0101] Isopentenyl_diphosphate + [PR010301] trans_trans-Farnesyl_diphosphate  (chloroplast)
   Genes: ATBla_1_3G23620

14. (2E,6E)-farnesyl diphosphate synthase (FPPS_h_EXP_3), EC 2.5.1.10
   [PR0101] Isopentenyl_diphosphate + Geranyl_diphosphate + 18.0884 prot_G00684 -> Diphosphate, Pyrophosphate + [PR010301] trans_trans-Farnesyl_diphosphate  (chloroplast)
   Genes: ATBla_1_3G38310

15. geranylgeranyl_pyrophosphate_synthetase_d0 (reversible) (GPPS_h_REV_EXP_4), EC 2.5.1.29
   Diphosphate, Pyrophosphate + Geranylgeranyl_diphosphate + 8.05758 prot_G00684 -> [PR0101] Isopentenyl_diphosphate + [PR010301] trans_trans-Farnesyl_diphosphate  (chloroplast)
   Genes: ATBla_1_3G38310

16. (2E,6E)-farnesyl diphosphate synthase (FPPS_h_EXP_4), EC 2.5.1.10
   [PR0101] Isopentenyl_diphosphate + Geranyl_diphosphate + 17.6616 prot_G00476 + 16.6253 prot_G01100 -> Diphosphate, Pyrophosphate + [PR010301] trans_trans-Farnesyl_diphosphate  (chloroplast)
   Genes: ATBla_1_2G18760 and ATBla_1_4G45340

17. geranylgeranyl_pyrophosphate_synthetase_d0 (reversible) (GPPS_h_REV_EXP_5), EC 2.5.1.29
   Diphosphate, Pyrophosphate + Geranylgeranyl_diphosphate + 8.45076 prot_G01136 -> [PR0101] Isopentenyl_diphosphate + [PR010301] trans_trans-Farnesyl_diphosphate  (chloroplast)
   Genes: ATBla_1_4G43670

18. (2E,6E)-farnesyl diphosphate synthase (FPPS_h_EXP_5), EC 2.5.1.10
   [PR0101] Isopentenyl_diphosphate + Geranyl_diphosphate + 16.6253 prot_G01100 + 18.9711 prot_G01136 -> Diphosphate, Pyrophosphate + [PR010301] trans_trans-Farnesyl_diphosphate  (chloroplast)
   Genes: ATBla_1_4G43670 and ATBla_1_4G45340

19. geranylgeranyl_pyrophosphate_synthetase_d0 (reversible) (GPPS_h_REV_EXP_6), EC 2.5.1.29
   Diphosphate, Pyrophosphate + Geranylgeranyl_diphosphate + 11.6275 prot_Q76FS5 -> [PR0101] Isopentenyl_diphosphate + [PR010301] trans_trans-Farnesyl_diphosphate  (chloroplast)
   Genes: At1g17050

20. geranylgeranyl pyrophosphate synthetase d0 (GPPS_h_EXP_1), EC 2.5.1.29
   [PR0101] Isopentenyl_diphosphate + [PR010301] trans_trans-Farnesyl_diphosphate + 7.86742 prot_G00476 -> Diphosphate, Pyrophosphate + Geranylgeranyl_diphosphate  (chloroplast)
   Genes: ATBla_1_2G18760

21. geranylgeranyl_pyrophosphate_synthetase_d0 (reversible) (GPPS_h_REV_EXP_7), EC 2.5.1.29
   Diphosphate, Pyrophosphate + Geranylgeranyl_diphosphate + 11.2293 prot_Q8S948 -> [PR0101] Isopentenyl_diphosphate + [PR010301] trans_trans-Farnesyl_diphosphate  (chloroplast)
   Genes: At1g78510

22. geranylgeranyl pyrophosphate synthetase d0 (GPPS_h_EXP_2), EC 2.5.1.29
   [PR0101] Isopentenyl_diphosphate + [PR010301] trans_trans-Farnesyl_diphosphate + 8.15985 prot_G00953 -> Diphosphate, Pyrophosphate + Geranylgeranyl_diphosphate  (chloroplast)
   Genes: ATBla_1_3G23590

23. geranylgeranyl_pyrophosphate_synthetase_d0 (reversible) (GPPS_h_REV_EXP_8), EC 2.5.1.29
   Diphosphate, Pyrophosphate + Geranylgeranyl_diphosphate + 7.86742 prot_G00476 + 7.40581 prot_G01100 -> [PR0101] Isopentenyl_diphosphate + [PR010301] trans_trans-Farnesyl_diphosphate  (chloroplast)
   Genes: ATBla_1_2G18760 and ATBla_1_4G45340

24. geranylgeranyl pyrophosphate synthetase d0 (GPPS_h_EXP_3), EC 2.5.1.29
   [PR0101] Isopentenyl_diphosphate + [PR010301] trans_trans-Farnesyl_diphosphate + 8.1649 prot_G00891 -> Diphosphate, Pyrophosphate + Geranylgeranyl_diphosphate  (chloroplast)
   Genes: ATBla_1_3G23620

25. geranylgeranyl_pyrophosphate_synthetase_d0 (reversible) (GPPS_h_REV_EXP_9), EC 2.5.1.29
   Diphosphate, Pyrophosphate + Geranylgeranyl_diphosphate + 7.40581 prot_G01100 + 8.45076 prot_G01136 -> [PR0101] Isopentenyl_diphosphate + [PR010301] trans_trans-Farnesyl_diphosphate  (chloroplast)
   Genes: ATBla_1_4G43670 and ATBla_1_4G45340

26. geranylgeranyl pyrophosphate synthetase d0 (GPPS_h_EXP_4), EC 2.5.1.29
   [PR0101] Isopentenyl_diphosphate + [PR010301] trans_trans-Farnesyl_diphosphate + 8.05758 prot_G00684 -> Diphosphate, Pyrophosphate + Geranylgeranyl_diphosphate  (chloroplast)
   Genes: ATBla_1_3G38310

27. 2-C-methyl-D-erythritol_4-phosphate_cytidylyltransferase (reversible) (MEPCT_h_REV), EC 2.7.7.60
   Diphosphate, Pyrophosphate + 4-Cytidine_5-diphospho-2-C-methyl-D-erythritol + 0.310545 prot_G00600 -> H+, proton + 2-C-Methyl-D-erythritol_4-phosphate + Cytidine triphosphate  (chloroplast)
   Genes: ATBla_1_2G11340

28. 2-C-methyl-D-erythritol 4-phosphate cytidylyltransferase (MEPCT_h), EC 2.7.7.60
   H+, proton + 2-C-Methyl-D-erythritol_4-phosphate + Cytidine triphosphate + 0.310545 prot_G00600 -> Diphosphate, Pyrophosphate + 4-Cytidine_5-diphospho-2-C-methyl-D-erythritol  (chloroplast)
   Genes: ATBla_1_2G11340

29. geranylgeranyl reductase (R02063), EC 1.3.1.83
   3 NADPH + 3 H+, proton + Geranylgeranyl_diphosphate + 0.28796 prot_G00015 -> 3 NADP+ + [PR010401] Phytyl_diphosphate  (chloroplast)
   Genes: ATBla_1_1G66620

30. geranylgeranyl-diphosphate:isopentenyl-diphosphate transtransferase (R07475), EC 2.5.1.81
   3 H+, proton + [PR0101] Isopentenyl_diphosphate + Geranylgeranyl_diphosphate + 0.44804 prot_standard -> Diphosphate, Pyrophosphate + all-trans-Pentaprenyl diphosphate  (chloroplast)
   Note: Imported from aragem model, gpr from Uniprot

31. dimethylallyl diphosphate:ferredoxin oxidoreductase (R08210), EC 1.17.7.4
   2 H+, proton + 2 Reduced ferredoxin + [PR0101] 1-Hydroxy-2-methyl-2-butenyl_4-diphosphate + 3.32973 prot_G01083 -> H2O, water + 2 Oxidized ferredoxin + Dimethylallyl_diphosphate  (chloroplast)
   Genes: ATBla_1_4G41320

32. isopentenyl-diphosphate Delta3-Delta2-isomerase (reversible) (R01123_REV_EXP_1), EC 5.3.3.2
   Dimethylallyl_diphosphate + 0.000255203 prot_G00848 -> [PR0101] Isopentenyl_diphosphate  (chloroplast)
   Genes: ATBla_1_3G11860

33. geranylgeranyl pyrophosphate synthetase d0 (GPPS_h_EXP_5), EC 2.5.1.29
   [PR0101] Isopentenyl_diphosphate + [PR010301] trans_trans-Farnesyl_diphosphate + 8.45076 prot_G01136 -> Diphosphate, Pyrophosphate + Geranylgeranyl_diphosphate  (chloroplast)
   Genes: ATBla_1_4G43670

34. geranylgeranyl-diphosphate:isopentenyl-diphosphate transferase (adding 2 isopentenyl units) (R09246), EC 2.5.1.82
   3 H+, proton + 2 [PR0101] Isopentenyl_diphosphate + Geranylgeranyl_diphosphate + 0.44804 prot_standard -> 2 Diphosphate, Pyrophosphate + all-trans-Hexaprenyl diphosphate  (chloroplast)
   Note: Evidence and GPR from Uniprot or BRENDA

35. geranylgeranyl pyrophosphate synthetase d0 (GPPS_h_EXP_6), EC 2.5.1.29
   [PR0101] Isopentenyl_diphosphate + [PR010301] trans_trans-Farnesyl_diphosphate + 11.6275 prot_Q76FS5 -> Diphosphate, Pyrophosphate + Geranylgeranyl_diphosphate  (chloroplast)
   Genes: At1g17050

36. geranylgeranyl pyrophosphate synthetase d0 (GPPS_h_EXP_7), EC 2.5.1.29
   [PR0101] Isopentenyl_diphosphate + [PR010301] trans_trans-Farnesyl_diphosphate + 11.2293 prot_Q8S948 -> Diphosphate, Pyrophosphate + Geranylgeranyl_diphosphate  (chloroplast)
   Genes: At1g78510

37. geranylgeranyl pyrophosphate synthetase d0 (GPPS_h_EXP_8), EC 2.5.1.29
   [PR0101] Isopentenyl_diphosphate + [PR010301] trans_trans-Farnesyl_diphosphate + 7.86742 prot_G00476 + 7.40581 prot_G01100 -> Diphosphate, Pyrophosphate + Geranylgeranyl_diphosphate  (chloroplast)
   Genes: ATBla_1_2G18760 and ATBla_1_4G45340

38. geranylgeranyl pyrophosphate synthetase d0 (GPPS_h_EXP_9), EC 2.5.1.29
   [PR0101] Isopentenyl_diphosphate + [PR010301] trans_trans-Farnesyl_diphosphate + 7.40581 prot_G01100 + 8.45076 prot_G01136 -> Diphosphate, Pyrophosphate + Geranylgeranyl_diphosphate  (chloroplast)
   Genes: ATBla_1_4G43670 and ATBla_1_4G45340

39. isopentenyl-diphosphate Delta3-Delta2-isomerase (R01123_EXP_1), EC 5.3.3.2
   [PR0101] Isopentenyl_diphosphate + 0.000255203 prot_G00848 -> Dimethylallyl_diphosphate  (chloroplast)
   Genes: ATBla_1_3G11860

40. isopentenyl-diphosphate Delta3-Delta2-isomerase (reversible) (R01123_REV_EXP_2), EC 5.3.3.2
   Dimethylallyl_diphosphate + 0.000260944 prot_G01240 -> [PR0101] Isopentenyl_diphosphate  (chloroplast)
   Genes: ATBla_1_5G24240

41. isopentenyl-diphosphate Delta3-Delta2-isomerase (R01123_EXP_2), EC 5.3.3.2
   [PR0101] Isopentenyl_diphosphate + 0.000260944 prot_G01240 -> Dimethylallyl_diphosphate  (chloroplast)
   Genes: ATBla_1_5G24240

42. dimethylallyl-diphosphate diphosphate-lyase (isoprene-forming) (R08199), EC 4.2.3.27
   Dimethylallyl_diphosphate + 0.44804 prot_standard -> Diphosphate, Pyrophosphate + Isoprene  (chloroplast)
   Note: Evidence and GPR from Uniprot or BRENDA

43. (2E,6E)-farnesyl-diphosphate:isopentenyl-diphosphate farnesyltranstransferase (adding 3 isopentenyl units) (R09245), EC 2.5.1.83
   3 H+, proton + 3 [PR0101] Isopentenyl_diphosphate + [PR010301] trans_trans-Farnesyl_diphosphate + 0.44804 prot_standard -> 3 Diphosphate, Pyrophosphate + all-trans-Hexaprenyl diphosphate  (chloroplast)
   Note: Evidence and GPR from Uniprot or BRENDA

44. (2E,6E)-farnesyl-diphosphate:isopentenyl-diphosphate farnesyltranstransferase (adding 4 isopentenyl units) (R09247), EC 2.5.1.30
   3 H+, proton + 4 [PR0101] Isopentenyl_diphosphate + [PR010301] trans_trans-Farnesyl_diphosphate + 0.44804 prot_standard -> 4 Diphosphate, Pyrophosphate + all-trans-Heptaprenyl diphosphate  (chloroplast)
   Note: Evidence and GPR from Uniprot or BRENDA

45. (2E,6E)-farnesyl-diphosphate:isopentenyl-diphosphate farnesyltranstransferase (adding 5 isopentenyl units) (R09248), EC 2.5.1.90
   3 H+, proton + 5 [PR0101] Isopentenyl_diphosphate + [PR010301] trans_trans-Farnesyl_diphosphate + 0.44804 prot_standard -> 5 Diphosphate, Pyrophosphate + all-trans-Octaprenyl diphosphate  (chloroplast)
   Note: Evidence and GPR from Uniprot or BRENDA

46. geranyl-diphosphate:isopentenyl-diphosphate transtransferase (adding 7 isopentenyl units) (R09250), EC 2.5.1.84
   3 H+, proton + 7 [PR0101] Isopentenyl_diphosphate + Geranyl_diphosphate + 0.44804 prot_standard -> 7 Diphosphate, Pyrophosphate + all-trans-Nonaprenyl diphosphate  (chloroplast)
   Note: Imported from aragem model, gpr from Uniprot

47. 2-Phospho-4-(cytidine 5'-diphospho)-2-C-methyl-D-erythritol CMP-lyase (cyclizing) (R05637), EC 4.6.1.12
   2-Phospho-4-cytidine_5-diphospho-2-C-methyl-D-erythritol + 2.29733 prot_G00253 -> 2-C-Methyl-D-erythritol 2 4-cyclodiphosphate + Cytidine 5-monophosphate  (chloroplast)
   Genes: ATBla_1_1G56700